mevalonate pathway IV (archaea) in Ectocarpus
Subsystem of fwgem Ectocarpus sp6 SP, a genome-scale metabolic model of Ectocarpus. It holds 6 reactions and 18 genes.

reaction | equation | compartment | EC | gene rule | PMID
(R)-Mevalonate:NADP+ oxidoreductase (CoA acylating) | 2 NADP+ + CoA + (R)-mevalonate <-> 2 H+ + 2 NADPH + (S)-3-hydroxy-3-methylglutaryl-CoA | cytosol | - | (Ecto_sp6_S_contig38_10908_1) or (Ecto_sp6_S_contig65_15383_1) or (Ecto_sp6_S_contig7_15941_1) | -
(S)-3-Hydroxy-3-methylglutaryl-CoA acetoacetyl-CoA-lyase | acetoacetyl-CoA + H2O + acetyl-CoA <-> H+ + CoA + (S)-3-hydroxy-3-methylglutaryl-CoA | cytosol | - | (Ecto_sp6_S_contig52_13675_1) or (Ecto_sp6_S_contig88_17859_1) or (Ecto_sp6_S_contig62_15040_1) | -
Acetyl-CoA:acetyl-CoA C-acetyltransferase | 2 acetyl-CoA <-> acetoacetyl-CoA + CoA | cytosol | - | (Ecto_sp6_S_contig8_17181_1) or (Ecto_sp6_S_contig28_8347_1) or (Ecto_sp6_S_contig43_12239_1) or (Ecto_sp6_S_contig58_14411_1) or (Ecto_sp6_S_contig101_808_1) or (Ecto_sp6_S_contig13_2729_1) | -
ATP:(R)-mevalonate 5-phosphotransferase | (R)-mevalonate + ATP <-> H+ + (R)-5-phosphomevalonate + ADP | cytosol | - | (Ecto_sp6_S_contig13_2692_1) or (Ecto_sp6_S_contig10_454_1) | -
ATP:isopentenyl phosphate phosphotransferase | 3-methylbut-3-en-1-yl phosphate + ATP <-> 3-methylbut-3-en-1-yl diphosphate + ADP | cytosol | - | Ecto_sp6_S_contig3_9090_1 | -
Isopentenyl-diphosphate delta3-delta2-isomerase | 3-methylbut-3-en-1-yl diphosphate <-> prenyl diphosphate | cytosol | - | (Ecto_sp6_S_contig151_4222_1) or (Ecto_sp6_S_contig63_15233_1) or (Ecto_sp6_S_contig54_13954_1) | -

Genes: Ecto_sp6_S_contig38_10908_1, Ecto_sp6_S_contig65_15383_1, Ecto_sp6_S_contig7_15941_1, Ecto_sp6_S_contig8_17181_1, Ecto_sp6_S_contig28_8347_1, Ecto_sp6_S_contig43_12239_1, Ecto_sp6_S_contig58_14411_1, Ecto_sp6_S_contig101_808_1, Ecto_sp6_S_contig13_2729_1, Ecto_sp6_S_contig52_13675_1, Ecto_sp6_S_contig88_17859_1, Ecto_sp6_S_contig62_15040_1, Ecto_sp6_S_contig151_4222_1, Ecto_sp6_S_contig63_15233_1, Ecto_sp6_S_contig54_13954_1, Ecto_sp6_S_contig13_2692_1, Ecto_sp6_S_contig10_454_1, Ecto_sp6_S_contig3_9090_1